One subsystem of L_lactis_NZ9000 (DriesClose/Validation-PaRMMoSaHN), a genome-scale metabolic model of an organism or community that the file does not name: 7 reactions and 4 genes.

- PRPP + Adenine → PPi + H+ + AMP in the cytosol. AMP:diphosphate phospho-D-ribosyltransferase (EC 2.4.2.7), encoded by KDHFCO_00090 or KDHFCO_03220 or KDHFCO_05205. KEGG R00190; MetaNetX MNXR95482.
- PRPP + HYXN → PPi + H+ + IMP in the cytosol. IMP:diphosphate phospho-D-ribosyltransferase (EC 2.4.2.8), encoded by KDHFCO_00090 or KDHFCO_05205. KEGG R01132; MetaNetX MNXR100752.
- PRPP + Guanine → PPi + H+ + GMP in the cytosol. GMP:diphosphate 5-phospho-alpha-D-ribosyltransferase (EC 2.4.2.7), encoded by KDHFCO_00090 or KDHFCO_03220 or KDHFCO_05205 or KDHFCO_07060. KEGG R01229; MetaNetX MNXR100409.
- PRPP + XAN → PPi + H+ + XMP in the cytosol. XMP:pyrophosphate phosphoribosyltransferase (EC 2.4.2.22), encoded by KDHFCO_00090 or KDHFCO_05205 or KDHFCO_07060. KEGG R02142; MetaNetX MNXR105243.
- PRPP + Mercaptopurine ⇌ PPi + 6-Thioinosine 5'-monophosphate in the cytosol. 6-thioinosine 5'-monophosphate:diphosphate phospho-D-ribosyltransferase (EC 2.4.2.8), encoded by KDHFCO_00090 or KDHFCO_05205. KEGG R08237; MetaNetX MNXR95099.
- PRPP + 6-Methylmercaptopurine → PPi + 6-Methylthioinosine-5'-monophosphate in the cytosol. 6-methylthiopurine 5'-monophosphate ribonucleotide:diphosphate phospho-D-ribosyltransferase (EC 2.4.2.8), encoded by KDHFCO_00090 or KDHFCO_05205. KEGG R08238; MetaNetX MNXR111796.
- PRPP + Thioguanine ⇌ PPi + 6-Thioguanosine monophosphate in the cytosol. 6-thioguanosine monophosphate:diphosphate phospho-D-ribosyltransferase (EC 2.4.2.8), encoded by KDHFCO_00090 or KDHFCO_05205. KEGG R08245; MetaNetX MNXR104799.

Genes: KDHFCO_00090, KDHFCO_03220, KDHFCO_05205, KDHFCO_07060

Subsystem: guanine and guanosine salvage II